Pathway: alpha-Linolenic acid metabolism - Pseudomonas protegens CHA0
KEGG pathway pprc00592
Organism: Pseudomonas protegens CHA0 (Prokaryotes > Bacteria > other Gammaproteobacteria > Pseudomonas)
The steps and any description are KEGG's general ones. This genome's genes are matched to them by orthology.
Class: Metabolism > Lipid metabolism

Reactions:
  3-Oxo-OPC8-CoA => OPC6-CoA. OPC6-CoA + Acetyl-CoA <=> CoA + 3-Oxo-OPC8-CoA (R07891, EC 2.3.1.16). Catalysed by acetyl-CoA acyltransferase: fadA1 (PFLCHA0_c15170), fadA3 (PFLCHA0_c19950), fadA4 (PFLCHA0_c44020).
  3-Oxo-OPC6-CoA => OPC4-CoA. OPC4-CoA + Acetyl-CoA <=> CoA + 3-Oxo-OPC6-CoA (R07895, EC 2.3.1.16). Catalysed by acetyl-CoA acyltransferase: fadA1, fadA3, fadA4.
  3-Oxo-OPC4-CoA => (+)-7-Isojasmonic acid CoA. (+)-7-Isojasmonic acid CoA + Acetyl-CoA <=> CoA + 3-Oxo-OPC4-CoA (R07899, EC 2.3.1.16). Catalysed by acetyl-CoA acyltransferase: fadA1, fadA3, fadA4.
